One subsystem of KBase model GCF_001542565.1, a genome-scale metabolic model of [Arthrobacter] sp. ATCC 21022: 10 reactions and 11 genes.
The model file names no subsystems; reactions are grouped by the subsystem or pathway that their identifiers have in BiGG, VMH, KEGG or MetaCyc, so a group may be only a fragment of its pathway.

1. 2-Methyl-3-oxopropanoate:NAD+ oxidoreductase (CoA-propanoylating), EC 1.2.1.27
   NAD + CoA + 3-Oxo-2-methylpropanoate <-> NADH + CO2 + Propionyl-CoA  (cytosol)
   Genes: AUT26_RS04620 or AUT26_RS02135

2. propanoyl-CoA:oxaloacetate C-propanoyltransferase (thioester-hydrolysing, 1-carboxyethyl-forming), EC 2.3.3.5, 4.1.3.31
   H2O + Oxaloacetate + Propionyl-CoA -> CoA + H+ + 2-Methylcitrate  (cytosol)
   Genes: AUT26_RS07285

3. 2-Hydroxybutane-1,2,3-tricarboxylate hydro-lyase, EC 4.2.1.79
   2-Methylcitrate <-> H2O + cis-2-Methylaconitate  (cytosol)
   Genes: AUT26_RS07295

4. (2S,3R)-3-Hydroxybutane-1,2,3-tricarboxylate hydro-lyase, EC 4.2.1.99
   Methylisocitrate <-> H2O + cis-2-Methylaconitate  (cytosol)
   Genes: AUT26_RS07855

5. propanoyl-CoA:phosphate propanoyltransferase, EC 2.3.1.-, 2.3.1.222, 2.3.1.8
   Phosphate + Propionyl-CoA <-> CoA + Propionyl phosphate  (cytosol)
   Genes: AUT26_RS09565

6. ATP:propanoate phosphotransferase, EC 2.7.2.1, 2.7.2.15
   ATP + Propionate <-> ADP + Propionyl phosphate  (cytosol)
   Genes: AUT26_RS09585

7. Propanoate:CoA ligase (ADP-forming), EC 6.2.1.13
   ATP + CoA + Propionate <-> ADP + Phosphate + Propionyl-CoA  (cytosol)
   Genes: AUT26_RS16085 and AUT26_RS08550 and AUT26_RS02175

8. (2S,3R)-3-hydroxybutane-1,2,3-tricarboxylate pyruvate-lyase (succinate-forming), EC 4.1.3.30
   Methylisocitrate <-> Pyruvate + Succinate  (cytosol)
   Genes: AUT26_RS07290

9. ATP:propanoate adenylyltransferase, EC 6.2.1.1, 6.2.1.17
   PPi + Propionyladenylate -> ATP + Propionate  (cytosol)
   Genes: AUT26_RS16085 and AUT26_RS08550 and AUT26_RS02175

10. Propionyladenylate:CoA propionyltransferase, EC 6.2.1.1, 6.2.1.17
   CoA + Propionyladenylate -> AMP + H+ + Propionyl-CoA  (cytosol)
   Genes: AUT26_RS16085 and AUT26_RS08550 and AUT26_RS02175

Genes: AUT26_RS04620, AUT26_RS02135, AUT26_RS07285, AUT26_RS07290, AUT26_RS09565, AUT26_RS16085, AUT26_RS08550, AUT26_RS02175, AUT26_RS07295, AUT26_RS09585, AUT26_RS07855

Subsystem: Propanoate metabolism